HS (PaulineGHG/aucomana): pyruvate fermentation to ethanol III
Organism: an organism or community that the file does not name
3 reactions and 13 genes.

reaction | equation | compartment | EC | gene rule | PMID
ALCOHOL-DEHYDROG-RXN: S-(hydroxymethyl)glutathione dehydrogenase/class III alcohol dehydrogenase | ethanol + NAD+ <-> acetaldehyde + NADH + H+ | cytosol | - | (CP000802_1_2935) or (CP000802_1_4107) or (CP000802_1_0390) or (CP000802_1_3445) or (CP000802_1_1343) or (CP000802_1_1556) or (CP000802_1_2571) or (CP000802_1_3797) or (CP000802_1_0421) or (CP000802_1_0650) | -
ACETALD-DEHYDROG-RXN: acetaldehyde dehydrogenase | acetaldehyde + CoA + NAD+ <-> acetyl-CoA + NADH + H+ | cytosol | - | (CP000802_1_2573) or (CP000802_1_1343) or (CP000802_1_0415) | -
PYRUFLAVREDUCT-RXN: pyruvate oxidoreductase | 2 an oxidized ferredoxin [iron-sulfur] cluster + pyruvate + CoA <-> acetyl-CoA + CO2 + 2 a reduced ferredoxin [iron-sulfur] cluster + H+ | cytosol | - | CP000802_1_1097 | -

Genes: CP000802_1_2573, CP000802_1_1343, CP000802_1_0415, CP000802_1_2935, CP000802_1_4107, CP000802_1_0390, CP000802_1_3445, CP000802_1_1556, CP000802_1_2571, CP000802_1_3797, CP000802_1_0421, CP000802_1_0650, CP000802_1_1097